Pathway: Metabolic pathways - Capsella rubella (pink shepherd's-purse) (part 7 of 14)
KEGG pathway crb01100
Organism: Capsella rubella (pink shepherd's-purse) (Eukaryotes > Plants > Eudicots > Mustard family)
Genes are placed on KEGG's reference pathway by orthology. The organism may not use every step.

Purine degradation, xanthine => urea (module M00546, partly present)
Step 2: Urate <=> 5-Hydroxyisourate. Urate + Oxygen + H2O <=> 5-Hydroxyisourate + Hydrogen peroxide (R02106, EC 1.7.3.3). Catalysed by urate oxidase: 17894740.
Step 3: 5-Hydroxyisourate <=> 5-Hydroxy-2-oxo-4-ureido-2,5-dihydro-1H-imidazole-5-carboxylate. 5-Hydroxyisourate + H2O <=> 5-Hydroxy-2-oxo-4-ureido-2,5-dihydro-1H-imidazole-5-carboxylate (R06601, EC 3.5.2.17). Catalysed by 5-hydroxyisourate hydrolase / 2-oxo-4-hydroxy-4-carboxy-5-ureidoimidazoline decarboxylase: 17877147.
Step 4: 5-Hydroxy-2-oxo-4-ureido-2,5-dihydro-1H-imidazole-5-carboxylate <=> (S)-Allantoin. 5-Hydroxy-2-oxo-4-ureido-2,5-dihydro-1H-imidazole-5-carboxylate <=> (S)-Allantoin + CO2 (R06604, EC 4.1.1.97). Catalysed by 5-hydroxyisourate hydrolase / 2-oxo-4-hydroxy-4-carboxy-5-ureidoimidazoline decarboxylase: 17877147.
Step 5: (S)-Allantoin <=> Allantoate. (S)-Allantoin + H2O <=> Allantoate (R02425, EC 3.5.2.5). Catalysed by allantoinase: 17882113.
Step 6: Allantoate <=> Urea. Reaction R02422. No gene is listed for this step.

Ornithine-ammonia cycle (module M00978, partly present)
Step 1: Ammonia <=> L-Glutamine. ATP + L-Glutamate + Ammonia <=> ADP + Orthophosphate + L-Glutamine (R00253, EC 6.3.1.2). Catalysed by glutamine synthetase: 17878811, 17879721, 17883809, 17890678, 17894226, 17899478.
Step 2: L-Glutamine <=> Carbamoyl phosphate. 2 ATP + L-Glutamine + HCO3- + H2O <=> 2 ADP + Orthophosphate + L-Glutamate + Carbamoyl phosphate (R00575, EC 6.3.5.5). Catalysed by carbamoyl-phosphate synthase large subunit: 17900221; carbamoyl-phosphate synthase small subunit: 17885851.
Step 3: Carbamoyl phosphate <=> L-Citrulline. Reaction R01398 (17896142), as in step 1 of module M00844.
Step 4: L-Citrulline <=> N-(L-Arginino)succinate. Reaction R01954 (17879674), as in step 2 of module M00844.
Step 5: N-(L-Arginino)succinate <=> L-Arginine. Reaction R01086 (17881058), as in step 3 of module M00844.
Step 6: L-Arginine <=> CO2 + Ammonia. Reaction R13308. No gene is listed for this step.

Ascorbate biosynthesis, animals, glucose-1P => ascorbate (module M00129, partly present)
Step 1: D-Glucose 1-phosphate <=> UDP-glucose. Reaction R00289 (17881906, 17892200, 17875462, 17886144), as in step 1 of module M00854.
Step 2: UDP-glucose <=> UDP-glucuronate. Reaction R00286 (17880833, 17882275, 17885033, 17890626, 17898747), as in step 1 of module M00997.
Step 3: UDP-glucuronate <=> beta-D-Glucuronoside. Reaction R01383. No gene is listed for this step.
Step 4: beta-D-Glucuronoside <=> D-Glucuronate. Reaction R01478. No gene is listed for this step.
Step 5: D-Glucuronate <=> L-Gulonate. L-Gulonate + NADP+ <=> D-Glucuronate + NADPH + H+ (R01481, EC 1.1.1.2). Catalysed by alcohol dehydrogenase (NADP+): 17884467, 17890130.
Step 6: L-Gulonate <=> L-Gulono-1,4-lactone. Reaction R02933. No gene is listed for this step.
Step 7: L-Gulono-1,4-lactone => Ascorbate. L-Gulono-1,4-lactone + Oxygen <=> L-xylo-Hexulonolactone + Hydrogen peroxide (R03184, EC 1.1.3.8). Catalysed by L-gulonolactone oxidase: 111831458, 17876581, 17881389, 17888997, 17889214, 17898641. Then: Ascorbate <=> L-xylo-Hexulonolactone (R00647). Non-enzymatic. Alternatively: L-Gulono-1,4-lactone + Oxygen <=> Ascorbate + Hydrogen peroxide (R10053, EC 1.1.3.8). Catalysed by L-gulonolactone oxidase: 111831458, 17876581, 17881389, 17888997, 17889214, 17898641.

Pantothenate biosynthesis, valine/L-aspartate => pantothenate (module M00119, partly present)
Step 1: L-Valine <=> 3-Methyl-2-oxobutanoic acid. Reaction R01214 (17887394, 17887752, 17896929, 17897778, 17900156, 17900879), as in step 5 of module M00019.
Step 2: 3-Methyl-2-oxobutanoic acid <=> 2-Dehydropantoate. 5,10-Methylenetetrahydrofolate + 3-Methyl-2-oxobutanoic acid + H2O <=> Tetrahydrofolate + 2-Dehydropantoate (R01226, EC 2.1.2.11). Catalysed by 3-methyl-2-oxobutanoate hydroxymethyltransferase: 17885563, 17887620.
Step 3: 2-Dehydropantoate <=> (R)-Pantoate. Reaction R02472. No gene is listed for this step.
Step 4: New starting compound: L-Aspartate <=> beta-Alanine. L-Aspartate <=> beta-Alanine + CO2 (R00489, EC 4.1.1.15). Catalysed by glutamate decarboxylase: 17882830, 17886414, 17893083, 17895537.
Step 5: (R)-Pantoate + beta-Alanine <=> Pantothenate. ATP + (R)-Pantoate + beta-Alanine <=> AMP + Diphosphate + Pantothenate (R02473, EC 6.3.2.1). Catalysed by pantoate--beta-alanine ligase: 17874733.

beta-Oxidation, peroxisome, VLCFA (module M00861, partly present)
Step 1: (6Z,9Z,12Z,15Z,18Z,21Z)-Tetracosahexaenoyl-CoA => (2E,6Z,9Z,12Z,15Z,18Z,21Z)-Tetracosaheptaenoyl-CoA. (6Z,9Z,12Z,15Z,18Z,21Z)-Tetracosahexaenoyl-CoA + Oxygen <=> (2E,6Z,9Z,12Z,15Z,18Z,21Z)-Tetracosaheptaenoyl-CoA + Hydrogen peroxide (R07934, EC 1.3.3.6). Catalysed by acyl-CoA oxidase: 17874753, 17879199, 17884842, 17887793, 17899437.
Step 2: (2E,6Z,9Z,12Z,15Z,18Z,21Z)-Tetracosaheptaenoyl-CoA => (3R,6Z,9Z,12Z,15Z,18Z,21Z)-3-Hydroxytetracosahexaenoyl-CoA. Reaction R07935. No gene is listed for this step.
Step 3: (3R,6Z,9Z,12Z,15Z,18Z,21Z)-3-Hydroxytetracosahexaenoyl-CoA => (6Z,9Z,12Z,15Z,18Z,21Z)-3-Oxotetracosahexaenoyl-CoA. Reaction R07936. No gene is listed for this step.
Step 4: (6Z,9Z,12Z,15Z,18Z,21Z)-3-Oxotetracosahexaenoyl-CoA => (4Z,7Z,10Z,13Z,16Z,19Z)-Docosahexaenoyl-CoA. (4Z,7Z,10Z,13Z,16Z,19Z)-Docosahexaenoyl-CoA + Acetyl-CoA <=> CoA + (6Z,9Z,12Z,15Z,18Z,21Z)-3-Oxotetracosahexaenoyl-CoA (R07937, EC 2.3.1.16). Catalysed by acetyl-CoA acyltransferase 1: 17876966, 17888331, 17900710.
Step 5: New starting compound: (6Z,9Z,12Z,15Z,18Z)-Tetracosapentaenoyl-CoA => (2E,6Z,9Z,12Z,15Z,18Z)-Tetracosahexaenoyl-CoA. (6Z,9Z,12Z,15Z,18Z)-Tetracosapentaenoyl-CoA + Oxygen <=> (2E,6Z,9Z,12Z,15Z,18Z)-Tetracosahexaenoyl-CoA + Hydrogen peroxide (R07950, EC 1.3.3.6). Catalysed by acyl-CoA oxidase: 17874753, 17879199, 17884842, 17887793, 17899437.
Step 6: (2E,6Z,9Z,12Z,15Z,18Z)-Tetracosahexaenoyl-CoA => (3R,6Z,9Z,12Z,15Z,18Z)-3-Hydroxytetracosapentaenoyl-CoA. Reaction R07951. No gene is listed for this step.
Step 7: (3R,6Z,9Z,12Z,15Z,18Z)-3-Hydroxytetracosapentaenoyl-CoA => (6Z,9Z,12Z,15Z,18Z)-3-Oxotetracosapentaenoyl-CoA. Reaction R07952. No gene is listed for this step.
Step 8: (6Z,9Z,12Z,15Z,18Z)-3-Oxotetracosapentaenoyl-CoA => (4Z,7Z,10Z,13Z,16Z)-Docosapentaenoyl-CoA. (4Z,7Z,10Z,13Z,16Z)-Docosapentaenoyl-CoA + Acetyl-CoA <=> CoA + (6Z,9Z,12Z,15Z,18Z)-3-Oxotetracosapentaenoyl-CoA (R07953, EC 2.3.1.16). Catalysed by acetyl-CoA acyltransferase 1: 17876966, 17888331, 17900710.

Mugineic acid biosynthesis, methionine => 3-epihydroxymugineic acid (module M00953, partly present)
Step 1: L-Methionine <=> S-Adenosyl-L-methionine. Reaction R00177 (17882663, 17887834, 17888810, 17893672, 17900607), as in step 1 of module M00034.
Step 2: S-Adenosyl-L-methionine <=> Nicotianamine. 3 S-Adenosyl-L-methionine <=> 3 5'-Methylthioadenosine + Nicotianamine (R00075, EC 2.5.1.43). Catalysed by nicotianamine synthase: 17877070, 17880913, 17881818, 17896008, 17898438.
Step 3: Nicotianamine <=> 3''-Deamino-3''-oxonicotianamine. Reaction R07277. No gene is listed for this step.
Step 4: 3''-Deamino-3''-oxonicotianamine <=> 2'-Deoxymugineic acid. 2'-Deoxymugineic acid + NAD+ <=> 3''-Deamino-3''-oxonicotianamine + NADH + H+ (R07141, EC 1.1.1.285). Catalysed by 3''-deamino-3''-oxonicotianamine reductase: 111831974, 17895007, 17896534. Alternatively: 2'-Deoxymugineic acid + NADP+ <=> 3''-Deamino-3''-oxonicotianamine + NADPH + H+ (R07142, EC 1.1.1.285). Catalysed by 3''-deamino-3''-oxonicotianamine reductase: 111831974, 17895007, 17896534.
Step 5: 2'-Deoxymugineic acid <=> Mugineic acid. Reaction R07185. No gene is listed for this step.
Step 6: Mugineic acid <=> 3-Epihydroxymugineic acid. Reaction R07186. No gene is listed for this step.
Step 7: From the product of step 4: 2'-Deoxymugineic acid <=> 3-Epihydroxy-2'-deoxymugineic acid. Reaction R07187. No gene is listed for this step.
Step 8: 3-Epihydroxy-2'-deoxymugineic acid <=> 3-Epihydroxymugineic acid. Reaction R12826. No gene is listed for this step.

Pantothenate biosynthesis, 2-oxoisovalerate/spermine => pantothenate (module M00913, partly present)
Step 1: 3-Methyl-2-oxobutanoic acid <=> 2-Dehydropantoate. Reaction R01226 (17885563, 17887620), as in step 2 of module M00119.
Step 2: 2-Dehydropantoate <=> (R)-Pantoate. Reaction R02472. No gene is listed for this step.
Step 3: New starting compound: Spermine <=> 3-Aminopropanal. Spermine + Oxygen + H2O <=> Spermidine + 3-Aminopropanal + Hydrogen peroxide (R09076, EC 1.5.3.16, 1.5.3.17). Catalysed by spermine oxidase: 17880546; polyamine oxidase: 17884351; polyamine oxidase: 17887258, 17890473, 17895855.
Step 4: 3-Aminopropanal <=> beta-Alanine. 3-Aminopropanal + NAD+ + H2O <=> beta-Alanine + NADH + H+ (R00904, EC 1.2.1.3). Catalysed by aldehyde dehydrogenase (NAD+): 17878325, 17880631, 17887024, 17890621, 17897436, 17900088; aldehyde dehydrogenase family 7 member A1: 17897673.
Step 5: (R)-Pantoate + beta-Alanine <=> Pantothenate. Reaction R02473 (17874733), as in step 5 of module M00119.

Phenylalanine biosynthesis, chorismate => phenylpyruvate => phenylalanine (module M00024, partly present)
Step 1: Chorismate <=> Prephenate. Reaction R01715 (17883007, 17884920, 17894854), as in step 1 of module M00910.
Step 2: Prephenate <=> Phenylpyruvate. Prephenate <=> Phenylpyruvate + H2O + CO2 (R01373, EC 4.2.1.51, 4.2.1.91). Catalysed by arogenate/prephenate dehydratase: 17874516, 17881424, 17886053, 17887916, 17893858, 17897636, 17898053.
Step 3: Phenylpyruvate <=> L-Phenylalanine. L-Phenylalanine + 2-Oxoglutarate <=> Phenylpyruvate + L-Glutamate (R00694, EC 2.6.1.1, 2.6.1.5, 2.6.1.9). Catalysed by aspartate aminotransferase, chloroplastic: 17878587; tyrosine aminotransferase: 17875917, 17877612, 17879828, 17880212, 17880420, 17880995; histidinol-phosphate aminotransferase: 17896392; aspartate aminotransferase, cytoplasmic: 17881156, 17882445, 17896323; aspartate aminotransferase, mitochondrial: 17888564; bifunctional aspartate aminotransferase and glutamate/aspartate-prephenate aminotransferase: 17887943.

Methionine degradation (module M00035, partly present)
Step 1: L-Methionine <=> S-Adenosyl-L-methionine. Reaction R00177 (17882663, 17887834, 17888810, 17893672, 17900607), as in step 1 of module M00034.
Step 2: S-Adenosyl-L-methionine <=> S-Adenosyl-L-homocysteine. S-Adenosyl-L-methionine + DNA cytosine <=> S-Adenosyl-L-homocysteine + 5-Methylcytosine in DNA (R04858, EC 2.1.1.37). Catalysed by DNA (cytosine-5)-methyltransferase 1: 17876824, 17878513, 17879109, 17889084, 17895872, 17896356; DNA (cytosine-5)-methyltransferase 3: 17884584.
Step 3: S-Adenosyl-L-homocysteine <=> L-Homocysteine. S-Adenosyl-L-homocysteine + H2O <=> Adenosine + L-Homocysteine (R00192, EC 3.13.2.1). Catalysed by adenosylhomocysteinase: 17878178, 17890632.
Step 4: L-Serine + L-Homocysteine <=> L-Cystathionine. Reaction R01290. No gene is listed for this step.

Inositol phosphate metabolism, PI=> PIP2 => Ins(1,4,5)P3 => Ins(1,3,4,5)P4 (module M00130, partly present)
Step 1: 1-Phosphatidyl-D-myo-inositol <=> 1-Phosphatidyl-1D-myo-inositol 4-phosphate. ATP + 1-Phosphatidyl-D-myo-inositol <=> ADP + 1-Phosphatidyl-1D-myo-inositol 4-phosphate (R03361, EC 2.7.1.67). Catalysed by phosphatidylinositol 4-kinase A: 17898766, 17899870; phosphatidylinositol 4-kinase B: 17876005, 17884230.
Step 2: 1-Phosphatidyl-1D-myo-inositol 4-phosphate <=> 1-Phosphatidyl-D-myo-inositol 4,5-bisphosphate. ATP + 1-Phosphatidyl-1D-myo-inositol 4-phosphate <=> ADP + 1-Phosphatidyl-D-myo-inositol 4,5-bisphosphate (R03469, EC 2.7.1.68). Catalysed by 1-phosphatidylinositol-4-phosphate 5-kinase: 17883313, 17886626, 17888723, 17889947, 17892458, 17893473, 17894105, 17895859, 17897100, 17898242, 17900441.
Step 3: 1-Phosphatidyl-D-myo-inositol 4,5-bisphosphate <=> D-myo-Inositol 1,4,5-trisphosphate. 1-Phosphatidyl-D-myo-inositol 4,5-bisphosphate + H2O <=> D-myo-Inositol 1,4,5-trisphosphate + 1,2-Diacyl-sn-glycerol (R03435, EC 3.1.4.11). Catalysed by phosphatidylinositol phospholipase C, delta: 17874958, 17876826, 17876894, 17877524, 17886993, 17889381, 17893966.
Step 4: D-myo-Inositol 1,4,5-trisphosphate <=> 1D-myo-Inositol 1,3,4,5-tetrakisphosphate. Reaction R03433. No gene is listed for this step.

CMP-KDO biosynthesis, ribulose-5P => CMP-KDO (module M00063, partly present)
Step 1: D-Ribulose 5-phosphate <=> D-Arabinose 5-phosphate. D-Arabinose 5-phosphate <=> D-Ribulose 5-phosphate (R01530, EC 5.3.1.13). Catalysed by arabinose-5-phosphate isomerase: 17885381.
Step 2: D-Arabinose 5-phosphate <=> 3-Deoxy-D-manno-octulosonate 8-phosphate. 3-Deoxy-D-manno-octulosonate 8-phosphate + Orthophosphate <=> Phosphoenolpyruvate + D-Arabinose 5-phosphate + H2O (R03254, EC 2.5.1.55). Catalysed by 2-dehydro-3-deoxyphosphooctonate aldolase (KDO 8-P synthase): 111831839, 17898168.
Step 3: 3-Deoxy-D-manno-octulosonate 8-phosphate <=> 3-Deoxy-D-manno-octulosonate. Reaction R03350. No gene is listed for this step.
Step 4: 3-Deoxy-D-manno-octulosonate <=> CMP-3-deoxy-D-manno-octulosonate. CTP + 3-Deoxy-D-manno-octulosonate <=> Diphosphate + CMP-3-deoxy-D-manno-octulosonate (R03351, EC 2.7.7.38). Catalysed by 3-deoxy-manno-octulosonate cytidylyltransferase (CMP-KDO synthetase): 17899577.

Isoleucine biosynthesis, pyruvate => 2-oxobutanoate (module M00535, partly present)
Step 1: Pyruvate <=> (R)-2-Methylmalate. Reaction R07399. No gene is listed for this step.
Step 2: (R)-2-Methylmalate <=> 2-Methylmaleate. (R)-2-Methylmalate <=> 2-Methylmaleate + H2O (R03896, EC 4.2.1.35). Catalysed by 3-isopropylmalate/(R)-2-methylmalate dehydratase large subunit: 17880239; 3-isopropylmalate/(R)-2-methylmalate dehydratase small subunit: 17889552.
Step 3: 2-Methylmaleate <=> D-erythro-3-Methylmalate. 2-Methylmaleate + H2O <=> D-erythro-3-Methylmalate (R03898, EC 4.2.1.35). Catalysed by 3-isopropylmalate/(R)-2-methylmalate dehydratase large subunit: 17880239; 3-isopropylmalate/(R)-2-methylmalate dehydratase small subunit: 17889552.
Step 4: D-erythro-3-Methylmalate <=> 2-Oxobutanoate. 2-Oxobutanoate + CO2 + NADH + H+ <=> D-erythro-3-Methylmalate + NAD+ (R00994, EC 1.1.1.85). Catalysed by 3-isopropylmalate dehydrogenase: 17894397, 17895032.

Galactose degradation, Leloir pathway, galactose => alpha-D-glucose-1P (module M00632, partly present)
Step 1: D-Galactose <=> alpha-D-Galactose (R10619, EC 5.1.3.3). Catalysed by aldose 1-epimerase: 17883403, 17885872, 17893566.
Step 2: alpha-D-Galactose <=> alpha-D-Galactose 1-phosphate. Reaction R01092. No gene is listed for this step.
Step 3: alpha-D-Galactose 1-phosphate + UDP-glucose <=> UDP-alpha-D-galactose + D-Glucose 1-phosphate. UDP-glucose + alpha-D-Galactose 1-phosphate <=> D-Glucose 1-phosphate + UDP-alpha-D-galactose (R00955, EC 2.7.7.12). Catalysed by UDPglucose--hexose-1-phosphate uridylyltransferase: 17883730.
Step 4: UDP-alpha-D-galactose <=> UDP-glucose. UDP-glucose <=> UDP-alpha-D-galactose (R00291, EC 5.1.3.2). Catalysed by UDP-glucose 4-epimerase: 17878233, 17883692, 17894498, 17896599, 17899721.

Keratan sulfate degradation (module M00079, partly present)
Step 1: Keratan sulfate <=> (Gal)2 (GlcNAc)2 (S)3. Reaction R07805. No gene is listed for this step.
Step 2: (Gal)2 (GlcNAc)2 (S)3 <=> (Gal)2 (GlcNAc)2 (S)2. Reaction R07806. No gene is listed for this step.
Step 3: (Gal)2 (GlcNAc)2 (S)2 <=> (Gal)1 (GlcNAc)2 (S)2. G01977 + H2O <=> G13073 + D-Galactose (R07807, EC 3.2.1.23). Catalysed by beta-galactosidase: 17894935.
Step 4: (Gal)1 (GlcNAc)2 (S)2 <=> (Gal)1 (GlcNAc)2 (S)1. Reaction R07808. No gene is listed for this step.
Step 5: (Gal)1 (GlcNAc)2 (S)1 <=> (Gal)1 (GlcNAc)1 (S)1. G13074 + H2O <=> G01391 + N-Acetyl-D-glucosamine (R07809, EC 3.2.1.52). Catalysed by hexosaminidase: 17885638, 17894857, 17898396.
  Alternative to steps 4-5: (Gal)1 (GlcNAc)2 (S)2 <=> (Gal)1 (GlcNAc)1 (S)1. G13073 + H2O <=> G01391 + N-Acetyl-D-glucosamine 6-sulfate (R07810, EC 3.2.1.52). Catalysed by hexosaminidase: 17885638, 17894857, 17898396.

Betaine degradation, bacteria, betaine => pyruvate (module M00975, partly present)
Step 1: Betaine <=> N,N-Dimethylglycine. Reaction R13016. No gene is listed for this step.
Step 2: N,N-Dimethylglycine <=> Sarcosine. Reaction R01564 or R01565 or R13028. No gene is listed for this step.
Step 3: Sarcosine <=> Glycine. Sarcosine + H2O + Oxygen <=> Glycine + Formaldehyde + Hydrogen peroxide (R00610, EC 1.5.3.1). Catalysed by sarcosine oxidase / L-pipecolate oxidase: 17890053.
Step 4: Glycine <=> L-Serine. Reaction R00945 (17877753, 17878529, 17878531, 17880870, 17882962, 17896928, 17898642), as in step 6 of module M00532.
Step 5: L-Serine <=> Pyruvate. L-Serine <=> Pyruvate + Ammonia (R00220, EC 4.3.1.19). Catalysed by threonine dehydratase: 17891676.

Melatonin biosynthesis, plants, tryptophan => serotonin => melatonin (module M00936, partly present)
Step 1: L-Tryptophan <=> Tryptamine. L-Tryptophan <=> Tryptamine + CO2 (R00685, EC 4.1.1.105, 4.1.1.28). Catalysed by aromatic-L-amino-acid/L-tryptophan decarboxylase: 17892661, 17892851, 17893074.
Step 2: Tryptamine <=> Serotonin. Reaction R12659. No gene is listed for this step.
Step 3: Serotonin <=> N-Acetylserotonin. Acetyl-CoA + Serotonin <=> CoA + N-Acetylserotonin (R02911, EC 2.3.1.87). Catalysed by aralkylamine N-acetyltransferase: 17897055, 17900932.
Step 4: N-Acetylserotonin <=> Melatonin. S-Adenosyl-L-methionine + N-Acetylserotonin <=> S-Adenosyl-L-homocysteine + Melatonin (R03130, EC 2.1.1.4). Catalysed by caffeic acid 3-O-methyltransferase / acetylserotonin O-methyltransferase / flavone 3'-O-methyltransferase: 17876808, 17896611; acetylserotonin O-methyltransferase, plant: 17880076.

GPI-anchor remodeling (module M00983, partly present)
Step 1: C22970 <=> C22971. C22970 + H2O <=> C22971 + Hexadecanoic acid (R13398, EC 3.-.-.-). Catalysed by GPI inositol-deacylase: 17886713.
Step 2: C22971 <=> C22963. C22971 + H2O <=> C22963 + Ethanolamine phosphate (R13399, EC 3.1.-.-). Catalysed by ethanolamine phosphate phosphodiesterase: 17899268.
Step 3: C22963 <=> C22964. C22963 + H2O <=> C22964 + Unsaturated fatty acid (R13394, EC 3.1.1.-). Catalysed by post-GPI attachment to proteins factor 3: 17876050, 17900170.
Step 4: C22964 <=> C22965. Reaction R13396. No gene is listed for this step.

Phosphatidylcholine (PC) biosynthesis, choline => PC (module M00090, partly present)
Step 1: Choline <=> Choline phosphate. ATP + Choline <=> ADP + Choline phosphate (R01021, EC 2.7.1.32). Catalysed by choline/ethanolamine kinase: 17882310, 17894026, 17894315, 17899152.
Step 2: Choline phosphate <=> CDP-choline. CTP + Choline phosphate <=> Diphosphate + CDP-choline (R01890, EC 2.7.7.15). Catalysed by choline-phosphate cytidylyltransferase: 17879979, 17888323.
Step 3: CDP-choline <=> Phosphatidylcholine. Reaction R01321. No gene is listed for this step.

Phosphatidylethanolamine (PE) biosynthesis, PA => PS => PE (module M00093, partly present)
Step 1: Phosphatidate <=> CDP-diacylglycerol. CTP + Phosphatidate <=> Diphosphate + CDP-diacylglycerol (R01799, EC 2.7.7.41). Catalysed by phosphatidate cytidylyltransferase: 17879426, 17880565, 17886311, 17890422, 17896453.
Step 2: CDP-diacylglycerol <=> Phosphatidylserine. Reaction R01800. No gene is listed for this step.
Step 3: Phosphatidylserine <=> Phosphatidylethanolamine. Phosphatidylserine <=> Phosphatidylethanolamine + CO2 (R02055, EC 4.1.1.65). Catalysed by phosphatidylserine decarboxylase: 17874758, 17879122, 17879145.

Glycogen degradation, glycogen => glucose-6P (module M00855, partly present)
Step 1: Starch <=> D-Glucose 1-phosphate. Starch + Orthophosphate <=> Amylose + D-Glucose 1-phosphate (R02111, EC 2.4.1.1). Catalysed by glycogen phosphorylase: 17886565, 17887060; 4-alpha-glucanotransferase: 17874656, 17887931.
Step 2: D-Glucose 1-phosphate <=> D-Glucose 6-phosphate (R08639, EC 5.4.2.2). Catalysed by phosphoglucomutase: 17875171, 17895909, 17900361.

Further reactions
  trans-Hex-2-enoyl-CoA <=> Hexanoyl-CoA. trans-Hex-2-enoyl-CoA + NADPH + H+ <=> Hexanoyl-CoA + NADP+ (R06985, EC 1.3.1.38). Catalysed by mitochondrial enoyl-[acyl-carrier protein] reductase / trans-2-enoyl-CoA reductase: 17885292.
  trans-Oct-2-enoyl-CoA <=> Octanoyl-CoA. Octanoyl-CoA + NADP+ <=> trans-Oct-2-enoyl-CoA + NADPH + H+ (R03776, EC 1.3.1.38). Catalysed by mitochondrial enoyl-[acyl-carrier protein] reductase / trans-2-enoyl-CoA reductase: 17885292.
  trans-Dec-2-enoyl-CoA <=> Decanoyl-CoA. Decanoyl-CoA + NADP+ <=> trans-Dec-2-enoyl-CoA + NADPH + H+ (R04753, EC 1.3.1.38). Catalysed by mitochondrial enoyl-[acyl-carrier protein] reductase / trans-2-enoyl-CoA reductase: 17885292.
  2-trans-Dodecenoyl-CoA <=> Lauroyl-CoA. Lauroyl-CoA + NADP+ <=> 2-trans-Dodecenoyl-CoA + NADPH + H+ (R03856, EC 1.3.1.38). Catalysed by mitochondrial enoyl-[acyl-carrier protein] reductase / trans-2-enoyl-CoA reductase: 17885292.
  trans-Tetradec-2-enoyl-CoA <=> Tetradecanoyl-CoA. Tetradecanoyl-CoA + NADP+ <=> trans-Tetradec-2-enoyl-CoA + NADPH + H+ (R03989, EC 1.3.1.38). Catalysed by mitochondrial enoyl-[acyl-carrier protein] reductase / trans-2-enoyl-CoA reductase: 17885292.
  trans-Hexadec-2-enoyl-CoA <=> Palmitoyl-CoA. Palmitoyl-CoA + NADP+ <=> trans-Hexadec-2-enoyl-CoA + NADPH + H+ (R01278, EC 1.3.1.38). Catalysed by mitochondrial enoyl-[acyl-carrier protein] reductase / trans-2-enoyl-CoA reductase: 17885292.
  Zymosterol <=> Fecosterol. S-Adenosyl-L-methionine + Zymosterol <=> S-Adenosyl-L-homocysteine + Fecosterol (R04427, EC 2.1.1.41). Catalysed by sterol 24-C-methyltransferase: 17882375.
  Succinate semialdehyde <=> 4-Hydroxybutanoic acid. 4-Hydroxybutanoic acid + NADP+ <=> Succinate semialdehyde + H+ + NADPH (R09281, EC 1.1.1.-). Catalysed by glyoxylate/succinic semialdehyde reductase: 17892502, 17900051.
  Vindoline + Catharanthine <=> 3',4'-Anhydrovinblastine (R05858). Catalysed by peroxidase PRX1: 17895062.
  Citrate <=> Acetyl-CoA. ATP + Citrate + CoA <=> ADP + Orthophosphate + Acetyl-CoA + Oxaloacetate (R00352, EC 2.3.3.8). Catalysed by ATP citrate (pro-S)-lyase: 17875544, 17892098, 17894388, 17898038, 17900103.
  2-Oxoglutarate <=> L-Glutamate. L-Glutamate + NADP+ + H2O <=> 2-Oxoglutarate + Ammonia + NADPH + H+ (R00248, EC 1.4.1.3, 1.4.1.4). Catalysed by glutamate dehydrogenase (NAD(P)+): 17883255, 17883508, 17892004; glutamate dehydrogenase (NADP+): 17900470.
  Isopentenyl phosphate <=> Isopentenyl diphosphate. ATP + Isopentenyl phosphate <=> ADP + Isopentenyl diphosphate (R10093, EC 2.7.4.26). Catalysed by isopentenyl phosphate kinase: 17899902.
  beta-Amyrin <=> Oleanolic acid. beta-Amyrin + 3 Oxygen + 3 [Reduced NADPH---hemoprotein reductase] <=> Oleanolic acid + 3 [Oxidized NADPH---hemoprotein reductase] + 4 H2O (R10924, EC 1.14.14.126). Catalysed by beta-amyrin 28-monooxygenase: 17878597.
  Delta1-Piperideine-2-carboxylate <=> L-Pipecolate. L-Pipecolate + NADP+ <=> Delta1-Piperideine-2-carboxylate + NADPH + H+ (R02203, EC 1.5.1.1). Catalysed by 1-piperideine-2-carboxylate/1-pyrroline-2-carboxylate reductase [NAD(P)H]: 17877127.
  2-Oxoadipate <=> (R)-2-Hydroxyglutarate. 2-Oxoadipate + Oxygen <=> (R)-2-Hydroxyglutarate + CO2 (R13011, EC 1.13.11.93). Catalysed by 2-oxoadipate dioxygenase/decarboxylase: 17896649.
  Dodecanoyl-[acyl-carrier protein] <=> Dodecanoic acid. Dodecanoyl-[acyl-carrier protein] + H2O <=> Acyl-carrier protein + Dodecanoic acid (R04014, EC 3.1.2.14, 3.1.2.21). Catalysed by fatty acyl-ACP thioesterase B: 17897852.
  (+)-Pinoresinol <=> Lariciresinol. Lariciresinol + NADP+ <=> (+)-Pinoresinol + NADPH + H+ (R10225, EC 1.23.1.1). Catalysed by pinoresinol/lariciresinol reductase: 17878264, 17898640, 17899710.
  Lariciresinol <=> Secoisolariciresinol. Secoisolariciresinol + NADP+ <=> Lariciresinol + NADPH + H+ (R10226, EC 1.23.1.2). Catalysed by pinoresinol/lariciresinol reductase: 17878264, 17898640, 17899710.
  Xylitol <=> D-Xylulose. Xylitol + NAD+ <=> D-Xylulose + NADH + H+ (R01896, EC 1.1.1.14). Catalysed by L-iditol 2-dehydrogenase: 17874643.
  D-Xylulose <=> D-Xylulose 5-phosphate. ATP + D-Xylulose <=> ADP + D-Xylulose 5-phosphate (R01639, EC 2.7.1.17). Catalysed by xylulokinase: 17877114.
  (GlcNAc)3 (Man)5 (Asn)1 <=> (GlcNAc)3 (Man)3 (Asn)1. G00013 + 2 H2O <=> G00014 + 2 alpha-D-Mannose (R05984, EC 3.2.1.114). Catalysed by alpha-mannosidase II: 17881567.
  (GlcNAc)3 (Man)3 (Asn)1 <=> (GlcNAc)4 (Man)3 (Asn)1. UDP-N-acetyl-D-glucosamine + G00014 <=> UDP + G00015 (R05985, EC 2.4.1.143). Catalysed by alpha-1,6-mannosyl-glycoprotein beta-1,2-N-acetylglucosaminyltransferase: 17893574.
  (GlcNAc)4 (Man)3 (Asn)1 <=> (GlcNAc)5 (Man)3 (Asn)1. UDP-N-acetyl-D-glucosamine + G00015 <=> UDP + G00019 (R05986, EC 2.4.1.144). Catalysed by beta-1,4-mannosyl-glycoprotein beta-1,4-N-acetylglucosaminyltransferase: 17882734, 17887415, 17891165, 17893152, 17895251, 17898075.
  Heparan sulfate <=> (GlcA)2 (GlcN)1 (GlcNAc)1 (LIdoA)1 (S)4. Heparan sulfate + H2O <=> Heparan sulfate + G13034 (R07811, EC 3.2.1.166). Catalysed by heparanase: 17876259, 17879794, 17882401.
  (GlcA)2 (GlcNAc)2 (S)2 <=> (GlcA)2 (GlcNAc)1 (S)2. G13038 + H2O <=> G13039 + N-Acetyl-D-glucosamine (R07816, EC 3.2.1.50). Catalysed by alpha-N-acetylglucosaminidase: 17881932.
  5-Carboxy-2-pentenoyl-CoA <=> (3S)-3-Hydroxyadipyl-CoA. 5-Carboxy-2-pentenoyl-CoA + H2O <=> (3S)-3-Hydroxyadipyl-CoA (R06942, EC 4.2.1.17). Catalysed by enoyl-CoA hydratase: 17877578.
  (3S)-3-Hydroxyadipyl-CoA <=> 3-Oxoadipyl-CoA. (3S)-3-Hydroxyadipyl-CoA + NAD+ <=> 3-Oxoadipyl-CoA + NADH + H+ (R06941, EC 1.1.1.157). Catalysed by 3-hydroxybutyryl-CoA dehydrogenase: 17891313.
  3,4-Dihydroxy-L-phenylalanine <=> 4,5-seco-Dopa. 3,4-Dihydroxy-L-phenylalanine + Oxygen <=> 4,5-seco-Dopa (R08836, EC 1.13.11.-). Catalysed by 4,5-DOPA dioxygenase extradiol: 17874226, 17879697.
  (2S,3R)-3-Hydroxybutane-1,2,3-tricarboxylate <=> Succinate. (2S,3R)-3-Hydroxybutane-1,2,3-tricarboxylate <=> Pyruvate + Succinate (R00409, EC 4.1.3.30). Catalysed by isocitrate/methylisocitrate lyase: 17891529.
  Oxaloacetate <=> Phosphoenolpyruvate. ATP + Oxaloacetate <=> ADP + Phosphoenolpyruvate + CO2 (R00341, EC 4.1.1.49). Catalysed by phosphoenolpyruvate carboxykinase (ATP): 17877231, 17879687.
  N-Acetyl-L-citrulline <=> L-Citrulline. N-Acetyl-L-citrulline + H2O <=> Acetate + L-Citrulline (R09107, EC 3.5.1.16). Catalysed by acetylornithine deacetylase: 17877764.
  Indoleglycerol phosphate <=> Indole. Indoleglycerol phosphate <=> Indole + D-Glyceraldehyde 3-phosphate (R02340, EC 4.2.1.20). Catalysed by tryptophan synthase alpha chain: 17884150, 17884716; tryptophan synthase beta chain: 17877315, 17880232, 17900524; tryptophan synthase beta chain: 17878032.
  Acetate <=> Acetyl-CoA. ATP + Acetate + CoA <=> AMP + Diphosphate + Acetyl-CoA (R00235, EC 6.2.1.1). Catalysed by acetyl-CoA synthetase: 17878350; acetate/butyrate---CoA ligase: 17893002.
  5,10-Methylenetetrahydrofolate <=> 5-Methyltetrahydrofolate. 5-Methyltetrahydrofolate + NAD+ <=> 5,10-Methylenetetrahydrofolate + NADH + H+ (R07168, EC 1.5.1.54). Catalysed by methylenetetrahydrofolate reductase (NADH): 17885173, 17887856.
  2-Oxo-3-hydroxy-4-phosphobutanoate <=> O-Phospho-4-hydroxy-L-threonine. O-Phospho-4-hydroxy-L-threonine + 2-Oxoglutarate <=> 2-Oxo-3-hydroxy-4-phosphobutanoate + L-Glutamate (R05085, EC 2.6.1.52). Catalysed by phosphoserine aminotransferase: 17879729, 17892031.
  Pyridoxine phosphate <=> Pyridoxal phosphate. Pyridoxine phosphate + Oxygen <=> Hydrogen peroxide + Pyridoxal phosphate (R00278, EC 1.4.3.5). Catalysed by pyridoxamine 5'-phosphate oxidase: 17889000.
  D-Glyceraldehyde 3-phosphate <=> 3-Phospho-D-glycerate. D-Glyceraldehyde 3-phosphate + NADP+ + H2O <=> 3-Phospho-D-glycerate + NADPH + H+ (R01058, EC 1.2.1.9). Catalysed by glyceraldehyde-3-phosphate dehydrogenase (NADP+): 17888517.
  Tryptamine + Secologanin <=> 3-alpha(S)-Strictosidine. 3-alpha(S)-Strictosidine + H2O <=> Tryptamine + Secologanin (R03738, EC 3.5.99.13). Catalysed by strictosidine synthase: 111828550, 17896456.
  2-trans,6-trans-Farnesal <=> Farnesoic acid. 2-trans,6-trans-Farnesal + NAD+ + H2O <=> Farnesoic acid + NADH + H+ (R08146, EC 1.2.1.3). Catalysed by aldehyde dehydrogenase (NAD+): 17878325, 17880631, 17887024, 17890621, 17897436, 17900088.
  Carbamoyl phosphate <=> N-Carbamoyl-L-aspartate. Carbamoyl phosphate + L-Aspartate <=> Orthophosphate + N-Carbamoyl-L-aspartate (R01397, EC 2.1.3.2). Catalysed by aspartate carbamoyltransferase catalytic subunit: 17890741.
  N-Carbamoyl-L-aspartate <=> (S)-Dihydroorotate. (S)-Dihydroorotate + H2O <=> N-Carbamoyl-L-aspartate (R01993, EC 3.5.2.3). Catalysed by dihydroorotase: 17878192, 17897048.
  (S)-Dihydroorotate <=> Orotate. (S)-Dihydroorotate + Quinone <=> Orotate + Hydroquinone (R01868, EC 1.3.5.2). Catalysed by dihydroorotate dehydrogenase: 17883634.
  Orotate + 5-Phospho-alpha-D-ribose 1-diphosphate <=> Orotidine 5'-phosphate. Orotidine 5'-phosphate + Diphosphate <=> Orotate + 5-Phospho-alpha-D-ribose 1-diphosphate (R01870, EC 2.4.2.10). Catalysed by uridine monophosphate synthetase: 17886165.
  Orotidine 5'-phosphate <=> UMP. Orotidine 5'-phosphate <=> UMP + CO2 (R00965, EC 4.1.1.23). Catalysed by uridine monophosphate synthetase: 17886165.
  Starch <=> Maltodextrin. Starch + n H2O <=> (n+1) Maltodextrin (R11261, EC 3.2.1.68). Catalysed by isoamylase: 17884409, 17888020, 17897207.
  L-Threonine <=> 2-Oxobutanoate. L-Threonine <=> 2-Oxobutanoate + Ammonia (R00996, EC 4.3.1.19). Catalysed by threonine dehydratase: 17891676.
  L-Tyrosine <=> Tyramine. L-Tyrosine <=> Tyramine + CO2 (R00736, EC 4.1.1.25, 4.1.1.28). Catalysed by tyrosine decarboxylase: 17880524; aromatic-L-amino-acid/L-tryptophan decarboxylase: 17892661, 17892851, 17893074.
  (2R)-3-Sulfolactate <=> 3-Sulfopyruvate. (2R)-3-Sulfolactate + NAD+ <=> 3-Sulfopyruvate + NADH + H+ (R07136, EC 1.1.1.37). Catalysed by malate dehydrogenase: 111832567, 17874770, 17875863; malate dehydrogenase: 17885016, 17888110, 17893797, 17900923.
